One subsystem of SRR9206123.asm1 (Gibbons-Lab/2021_microbiome_course_data), a genome-scale metabolic model of an organism or community that the file does not name: 4 reactions and 2 genes.
The model file names no subsystems; reactions are grouped by the subsystem or pathway that their identifiers have in BiGG, VMH, KEGG or MetaCyc, so a group may be only a fragment of its pathway.

- Alpha-L-Arabinan (3 subunits) + 2 H2O → 3 L-Arabinose in the extracellular space. Alpha-N-arabinofuranosidase, encoded by k141_35_21. MetaNetX MNXR95166.
- D-Arabitol [extracellular space] + H+ [extracellular space] → D-Arabitol [cytosol] + H+ [cytosol]. D-arabinitol transport in via proton symporter, encoded by k141_59_204. MetaNetX MNXR95189.
- D-Arabitol + NAD+ ⇌ H+ + NADH + D-Xylulose in the cytosol. D-arabitol dehydrogenase (EC 1.1.1.11), no gene assigned. Rhea 17921, 17922; KEGG R05604; MetaNetX MNXR95188.
- ATP + D-Ribulose → ADP + H+ + D-Ribulose 5-phosphate in the cytosol. D-ribulokinase (D-ribulose) (EC 2.7.1.16, 2.7.1.47), no gene assigned. Rhea 17601, 17602; KEGG R01526; MetaNetX MNXR103432.

Subsystem: Pentose and glucuronate interconversions